AGORA2 Salmonella enterica subsp enterica serovar Dublin str 3246: Peptide metabolism
Organism: Salmonella enterica subsp enterica serovar Dublin str 3246
18 reactions and 7 genes.

- L-alanyl-L-aspartate + H2O <=> L-alanine + L-aspartate in the cytosol. Hydrolysis of L-alanyl-L-aspartate (EC 3.4.11.23), encoded by SD3246_RS08860 or SD3246_RS28490 or SD3246_RS12705 or SD3246_RS09305 or SD3246_RS11885 or SD3246_RS20050 or (SD3246_RS28660 or SD3246_RS11885). MetaNetX MNXR63966.
- L-alanyl-L-glutamine + H2O <=> L-alanine + L-glutamine in the cytosol. Hydrolysis of L-alanyl-L-glutamine (EC 3.4.11.23), encoded by SD3246_RS08860 or SD3246_RS28490 or SD3246_RS12705 or SD3246_RS09305 or SD3246_RS11885 or SD3246_RS20050 or (SD3246_RS11885 or SD3246_RS28660). MetaNetX MNXR63967.
- L-alanyl-L-glutamate + H2O <=> L-alanine + L-glutamate in the cytosol. Hydrolysis of L-alanyl-L-glutamate (EC 3.4.11.23), encoded by SD3246_RS08860 or SD3246_RS28490 or SD3246_RS12705 or SD3246_RS09305 or SD3246_RS11885 or SD3246_RS20050 or (SD3246_RS28660 or SD3246_RS11885). MetaNetX MNXR46338.
- L-alanylglycine + H2O <=> L-alanine + Glycine in the cytosol. Hydrolysis of L-alanylglycine (EC 3.4.11.23), encoded by SD3246_RS08860 or SD3246_RS28490 or SD3246_RS12705 or SD3246_RS09305 or SD3246_RS11885 or SD3246_RS20050 or (SD3246_RS28660 or SD3246_RS11885). MetaNetX MNXR63968.
- L-alanyl-L-histidine + H2O <=> L-alanine + L-histidine in the cytosol. Hydrolysis of L-alanyl-L-histidine (EC 3.4.11.23), encoded by SD3246_RS08860 or SD3246_RS28490 or SD3246_RS12705 or SD3246_RS09305 or SD3246_RS11885 or SD3246_RS20050 or (SD3246_RS11885 or SD3246_RS28660). MetaNetX MNXR63969.
- L-alanyl-L-leucine + H2O <=> L-alanine + L-leucine in the cytosol. Hydrolysis of L-alanyl-L-leucine (EC 3.4.11.23), encoded by SD3246_RS08860 or SD3246_RS28490 or SD3246_RS12705 or SD3246_RS09305 or SD3246_RS11885 or SD3246_RS20050 or (SD3246_RS28660 or SD3246_RS11885). MetaNetX MNXR14387.
- L-alanyl-L-threonine + H2O <=> L-alanine + L-threonine in the cytosol. Hydrolysis of L-alanyl-L-threonine (EC 3.4.11.23), encoded by SD3246_RS08860 or SD3246_RS28490 or SD3246_RS12705 or SD3246_RS09305 or SD3246_RS11885 or SD3246_RS20050 or (SD3246_RS28660 or SD3246_RS11885). MetaNetX MNXR80879.
- H2O + L-methionyl-L-alanine <=> L-alanine + L-methionine in the cytosol. Hydrolysis of L-methionyl-L-alanine (EC 3.4.11.23), encoded by SD3246_RS08860 or SD3246_RS28490 or SD3246_RS12705 or SD3246_RS09305 or SD3246_RS11885 or SD3246_RS20050 or (SD3246_RS11885 or SD3246_RS28660). MetaNetX MNXR80876.
- Glycyl-L-methionine + H2O <=> Glycine + L-methionine in the cytosol. Hydrolysis of Glycyl-L-methionine (EC 3.4.11.23), encoded by SD3246_RS08860 or SD3246_RS28490 or SD3246_RS12705 or SD3246_RS09305 or SD3246_RS11885 or SD3246_RS20050 or (SD3246_RS28660 or SD3246_RS11885). MetaNetX MNXR63965.
- Glycyl-L-asparagine + H2O <=> L-asparagine + Glycine in the cytosol. Hydrolysis of Glycyl-L-asparagine (EC 3.4.11.23), encoded by SD3246_RS08860 or SD3246_RS28490 or SD3246_RS12705 or SD3246_RS09305 or SD3246_RS11885 or SD3246_RS20050 or (SD3246_RS28660 or SD3246_RS11885). MetaNetX MNXR63971.
- Glycyl-L-aspartate + H2O <=> L-aspartate + Glycine in the cytosol. Hydrolysis of Glycyl-L-aspartate (EC 3.4.11.23), encoded by SD3246_RS08860 or SD3246_RS28490 or SD3246_RS12705 or SD3246_RS09305 or SD3246_RS11885 or SD3246_RS20050 or (SD3246_RS28660 or SD3246_RS11885). MetaNetX MNXR63975.
- Glycyl-L-glutamine + H2O <=> L-glutamine + Glycine in the cytosol. Hydrolysis of Glycyl-L-glutamine (EC 3.4.11.23), encoded by SD3246_RS08860 or SD3246_RS28490 or SD3246_RS12705 or SD3246_RS09305 or SD3246_RS11885 or SD3246_RS20050 or (SD3246_RS28660 or SD3246_RS11885). MetaNetX MNXR63972.
- Glycyl-L-glutamate + H2O <=> L-glutamate + Glycine in the cytosol. Hydrolysis of Glycyl-L-glutamate (EC 3.4.11.23), encoded by SD3246_RS08860 or SD3246_RS28490 or SD3246_RS12705 or SD3246_RS09305 or SD3246_RS11885 or SD3246_RS20050 or (SD3246_RS28660 or SD3246_RS11885). MetaNetX MNXR63973.
- Glycylleucine + H2O <=> Glycine + L-leucine in the cytosol. Hydrolysis of Glycylleucine (EC 3.4.11.2), encoded by SD3246_RS08860 or SD3246_RS28490 or SD3246_RS12705 or SD3246_RS09305 or SD3246_RS11885 or SD3246_RS20050 or (SD3246_RS11885 or SD3246_RS28660). MetaNetX MNXR100349.
- Glycylphenylalanine + H2O <=> Glycine + L-phenylalanine in the cytosol. Hydrolysis of Glycylphenylalanine (EC 3.4.11.2), encoded by SD3246_RS08860 or SD3246_RS28490 or SD3246_RS12705 or SD3246_RS09305 or SD3246_RS11885 or SD3246_RS20050 or (SD3246_RS28660 or SD3246_RS11885). MetaNetX MNXR100357.
- Glycylproline + H2O <=> Glycine + L-proline in the cytosol. Hydrolysis of Prolylglycine (EC 3.4.13.18), encoded by SD3246_RS08860 or SD3246_RS28490 or SD3246_RS12705 or SD3246_RS09305 or SD3246_RS11885 or SD3246_RS20050 or (SD3246_RS11885 or SD3246_RS28660). MetaNetX MNXR100360.
- Glycyl-L-tyrosine + H2O <=> Glycine + L-tyrosine in the cytosol. Hydrolysis of Glycyl-L-tyrosine (EC 3.4.11.23), encoded by SD3246_RS08860 or SD3246_RS28490 or SD3246_RS12705 or SD3246_RS09305 or SD3246_RS11885 or SD3246_RS20050 or (SD3246_RS11885 or SD3246_RS28660). MetaNetX MNXR29607.
- Gly-Cys + H2O => L-cysteine + Glycine in the cytosol. Gly-Cys aminopeptidase, encoded by SD3246_RS08860 or SD3246_RS28490 or SD3246_RS12705 or SD3246_RS09305 or SD3246_RS11885 or SD3246_RS20050 or (SD3246_RS28660 or SD3246_RS11885). MetaNetX MNXR29604.

Genes: SD3246_RS08860, SD3246_RS28490, SD3246_RS12705, SD3246_RS09305, SD3246_RS11885, SD3246_RS20050, SD3246_RS28660